P1_A1 (Mvgnu/glyclact): Nucleotide Metabolism
Organism: an organism or community that the file does not name
37 reactions and 13 genes.
The model file names no subsystems; reactions are grouped by the subsystem or pathway that their identifiers have in BiGG, VMH, KEGG or MetaCyc, so a group may be only a fragment of its pathway.

1. Adenylate kinase (Inorganic triphosphate) (ADK2), EC 2.7.4.3
   AMP + Inorganic triphosphate <=> ADP + Diphosphate  (cytosol)
   Genes: MBNKMGEK_05258

2. Carbamate kinase (CBMKr2)
   ATP + CO2 + Ammonium => ADP + Carbamoyl phosphate + 2 H+  (cytosol)
   Genes: MBNKMGEK_03324

3. DTTP cytidine 5'-phosphotransferase (CDDTPP)
   Cytidine + DTTP <=> CMP + DTDP + H+  (cytosol)
   Genes: MBNKMGEK_04999

4. NAD kinase dTTP (NADKd)
   DTTP + Nicotinamide adenine dinucleotide <=> DTDP + Nicotinamide adenine dinucleotide phosphate + H+  (cytosol)
   Genes: MBNKMGEK_05737

5. CMP deaminase (CMPDAi), EC 3.5.4.12
   CMP + H2O + H+ => Ammonium + UMP  (cytosol)
   Genes: MBNKMGEK_00192

6. CTP synthase  NH3 (CTPS1), EC 6.3.4.2
   ATP + Ammonium + UTP => ADP + CTP + 2 H+ + Phosphate  (cytosol)
   Genes: MBNKMGEK_03545

7. Cytidine kinase (ATP) (CYTDK1_1)
   ATP + Cytidine => ADP + CMP + H+  (cytosol)
   Genes: MBNKMGEK_04999

8. Cytidine kinase (GTP) (CYTDK2_1)
   Cytidine + GTP => CMP + GDP + H+  (cytosol)
   Genes: MBNKMGEK_04999

9. Cytidylate kinase (dCMP,dGTP) (CYTK11_1)
   Cytidine + DGTP <=> CMP + DGDP + H+  (cytosol)
   Genes: MBNKMGEK_04999

10. DATP cytidine 5'-phosphotransferase (DACTPP)
   Cytidine + DATP => CMP + DADP + H+  (cytosol)
   Genes: MBNKMGEK_04999

11. Deoxyadenosine kinase (DADNK_1)
   ATP + Deoxyadenosine => ADP + DAMP + H+  (cytosol)
   Genes: MBNKMGEK_06053

12. DATP uridine 5'-phosphotransferase (DAUPP)
   DATP + Uridine => DADP + UMP + H+  (cytosol)
   Genes: MBNKMGEK_04999

13. DCTP cytidine 5'-phosphotransferase (DCPP)
   Cytidine + DCTP => CMP + DCDP + H+  (cytosol)
   Genes: MBNKMGEK_04999

14. ATP deoxyguanosine 5'-phosphotransferase (DGNSK_1)
   ATP + Deoxyguanosine => ADP + DGMP + H+  (cytosol)
   Genes: MBNKMGEK_06053

15. DGTP uridine 5'-phosphotransferase (DGUPP)
   DGTP + Uridine => DGDP + UMP + H+  (cytosol)
   Genes: MBNKMGEK_04999

16. DTTP uridine 5'-phosphotransferase (DTUPP)
   DTTP + Uridine => DTDP + UMP + H+  (cytosol)
   Genes: MBNKMGEK_04999

17. DUTP cytidine 5'-phosphotransferase (DUCYTP)
   Cytidine + DUTP => CMP + DUDP + H+  (cytosol)
   Genes: MBNKMGEK_04999

18. Deoxyuridine phosphorylase (DURIPP_1)
   Deoxyuridine + Phosphate <=> 2-Deoxy-D-ribose 1-phosphate + Uracil  (cytosol)
   Genes: MBNKMGEK_00441

19. Purine-nucleoside phosphorylase (Deoxyguanosine) (PUNP4_1)
   Deoxyguanosine + Phosphate <=> 2-Deoxy-D-ribose 1-phosphate + Guanine  (cytosol)

20. Purine-nucleoside phosphorylase (Deoxyinosine) (PUNP6_1)
   Deoxyinosine + Phosphate <=> 2-Deoxy-D-ribose 1-phosphate + Hypoxanthine  (cytosol)

21. DUTP uridine 5'-phosphotransferase (DUUPP)
   DUTP + Uridine => DUDP + UMP + H+  (cytosol)
   Genes: MBNKMGEK_04999

22. Glutamyl-tRNA synthetase (GLUTRS_3)
   ATP + L-Glutamate + TRNA (Glu) => AMP + L-Glutamyl-tRNA(Glu) + Diphosphate  (cytosol)
   Genes: MBNKMGEK_05213

23. 5-Methylcytosine aminohydrolase (MCSNAH), EC 3.5.4.1
   5-Methylcytosine + H2O + H+ => Ammonium + Thymine  (cytosol)
   Genes: MBNKMGEK_00025 or MBNKMGEK_02518 or MBNKMGEK_06056

24. Nucleoside triphosphate pyrophosphorylase (ditp) (NTPP10_1)
   DITP(4-) + H2O => DIMP C10H12N4O7P + Diphosphate + H+  (cytosol)
   Genes: MBNKMGEK_00032

25. Nucleoside triphosphate pyrophosphorylase (xtp) (NTPP11_1)
   H2O + XTP => Diphosphate + Xanthosine 5'-phosphate + H+  (cytosol)
   Genes: MBNKMGEK_00032

26. Nucleoside triphosphate pyrophosphorylase (dgtp) (NTPP1_1)
   DGTP + H2O => DGMP + Diphosphate + H+  (cytosol)
   Genes: MBNKMGEK_00032

27. Nucleoside triphosphate pyrophosphorylase (gtp) (NTPP2_1)
   GTP + H2O => GMP + Diphosphate + H+  (cytosol)
   Genes: MBNKMGEK_00032

28. Nucleoside triphosphate pyrophosphorylase (utp) (NTPP8_1)
   H2O + UTP => Diphosphate + UMP + H+  (cytosol)
   Genes: MBNKMGEK_00032

29. Nucleoside triphosphate pyrophosphorylase (itp) (NTPP9_1)
   H2O + ITP => IMP + Diphosphate + H+  (cytosol)
   Genes: MBNKMGEK_00032

30. Pyrimidine-nucleoside phosphorylase (cytosine) (PYNP1_1)
   Cytidine + Phosphate <=> Cytosine + Alpha-D-Ribose 1-phosphate  (cytosol)
   Genes: MBNKMGEK_00441

31. Pyrimidine-nucleoside phosphorylase (uracil) (PYNP2r_1)
   Phosphate + Uridine => Alpha-D-Ribose 1-phosphate + Uracil  (cytosol)
   Genes: MBNKMGEK_00441

32. UTP cytidine 5'-phosphotransferase (UCPP)
   Cytidine + UTP => CMP + UDP + H+  (cytosol)
   Genes: MBNKMGEK_04999

33. DCTP uridine 5'-phosphotransferase (UDCTPP)
   DCTP + Uridine => DCDP + UMP + H+  (cytosol)
   Genes: MBNKMGEK_04999

34. UTP uridine 5'-phosphotransferase (UDUPP)
   Uridine + UTP => UDP + UMP + H+  (cytosol)
   Genes: MBNKMGEK_04999

35. Uridine kinase (ATP:Uridine) (URIK1_1)
   ATP + Uridine => ADP + UMP + H+  (cytosol)
   Genes: MBNKMGEK_04999

36. Uridine kinase (GTP:Uridine) (URIK2_1)
   GTP + Uridine => GDP + UMP + H+  (cytosol)
   Genes: MBNKMGEK_04999

37. Uridine kinase (ITP:Uridine) (URIK3_1)
   ITP + Uridine => IDP + UMP + H+  (cytosol)
   Genes: MBNKMGEK_04999

Genes: MBNKMGEK_05258, MBNKMGEK_03324, MBNKMGEK_04999, MBNKMGEK_00192, MBNKMGEK_03545, MBNKMGEK_06053, MBNKMGEK_00441, MBNKMGEK_05213, MBNKMGEK_00025, MBNKMGEK_02518, MBNKMGEK_06056, MBNKMGEK_05737, MBNKMGEK_00032